# Valine, leucine and isoleucine biosynthesis - Campylobacter jejuni subsp. jejuni M1
KEGG pathway cjm00290
Organism: Campylobacter jejuni subsp. jejuni M1 (Prokaryotes > Bacteria > Campylobacterota > Campylobacter)
Derived from the reference map by orthology, which does not show that the pathway is active here.
Class: Metabolism > Amino acid metabolism

Valine/isoleucine biosynthesis, pyruvate => valine / 2-oxobutanoate => isoleucine (module M00019, complete in this genome):
1) Pyruvate => (S)-2-Acetolactate. (S)-2-Acetolactate + CO2 <=> 2 Pyruvate (R00226, EC 2.2.1.6). Catalysed by acetolactate synthase I/II/III large subunit: ilvB (CJM1_0551); acetolactate synthase I/III small subunit: ilvH (CJM1_0552).
2) (S)-2-Acetolactate <=> 3-Hydroxy-3-methyl-2-oxobutanoic acid (R05071, EC 1.1.1.86). Catalysed by ketol-acid reductoisomerase: ilvC (CJM1_0607).
3) 3-Hydroxy-3-methyl-2-oxobutanoic acid <=> (R)-2,3-Dihydroxy-3-methylbutanoate. (R)-2,3-Dihydroxy-3-methylbutanoate + NADP+ <=> 3-Hydroxy-3-methyl-2-oxobutanoic acid + NADPH + H+ (R04440, EC 1.1.1.86). Catalysed by ketol-acid reductoisomerase: ilvC.
- Alternative to steps 2-3: (S)-2-Acetolactate => (R)-2,3-Dihydroxy-3-methylbutanoate. (R)-2,3-Dihydroxy-3-methylbutanoate + NADP+ <=> (S)-2-Acetolactate + NADPH + H+ (R04439, EC 1.1.1.86). Catalysed by ketol-acid reductoisomerase: ilvC.
4) (R)-2,3-Dihydroxy-3-methylbutanoate => 3-Methyl-2-oxobutanoic acid. (R)-2,3-Dihydroxy-3-methylbutanoate <=> 3-Methyl-2-oxobutanoic acid + H2O (R04441, EC 4.2.1.9). Catalysed by dihydroxy-acid dehydratase: ilvD (CJM1_0012).
5) 3-Methyl-2-oxobutanoic acid => L-Valine. L-Valine + 2-Oxoglutarate <=> 3-Methyl-2-oxobutanoic acid + L-Glutamate (R01214, EC 2.6.1.42). Catalysed by branched-chain amino acid aminotransferase: ilvE (CJM1_0253).
6) New starting compound: 2-Oxobutanoate => (S)-2-Aceto-2-hydroxybutanoate. Pyruvate + 2-Oxobutanoate <=> (S)-2-Aceto-2-hydroxybutanoate + CO2 (R08648, EC 2.2.1.6). Catalysed by acetolactate synthase I/II/III large subunit: ilvB; acetolactate synthase I/III small subunit: ilvH.
7) (S)-2-Aceto-2-hydroxybutanoate <=> (R)-3-Hydroxy-3-methyl-2-oxopentanoate (R05069, EC 1.1.1.86). Catalysed by ketol-acid reductoisomerase: ilvC.
8) (R)-3-Hydroxy-3-methyl-2-oxopentanoate <=> (R)-2,3-Dihydroxy-3-methylpentanoate. (R)-2,3-Dihydroxy-3-methylpentanoate + NADP+ <=> (R)-3-Hydroxy-3-methyl-2-oxopentanoate + NADPH + H+ (R05068, EC 1.1.1.86). Catalysed by ketol-acid reductoisomerase: ilvC.
9) (R)-2,3-Dihydroxy-3-methylpentanoate => (S)-3-Methyl-2-oxopentanoic acid. (R)-2,3-Dihydroxy-3-methylpentanoate <=> (S)-3-Methyl-2-oxopentanoic acid + H2O (R05070, EC 4.2.1.9). Catalysed by dihydroxy-acid dehydratase: ilvD.
10) (S)-3-Methyl-2-oxopentanoic acid => L-Isoleucine. L-Isoleucine + 2-Oxoglutarate <=> (S)-3-Methyl-2-oxopentanoic acid + L-Glutamate (R02199, EC 2.6.1.42). Catalysed by branched-chain amino acid aminotransferase: ilvE.

Leucine biosynthesis, 2-oxoisovalerate => 2-oxoisocaproate (module M00432, complete in this genome):
1) 3-Methyl-2-oxobutanoic acid + Acetyl-CoA => alpha-Isopropylmalate. alpha-Isopropylmalate + CoA <=> Acetyl-CoA + 3-Methyl-2-oxobutanoic acid + H2O (R01213, EC 2.3.3.13). Catalysed by 2-isopropylmalate synthase: CJM1_0519, leuA (CJM1_1674).
2) alpha-Isopropylmalate <=> (2R,3S)-3-Isopropylmalate. alpha-Isopropylmalate <=> 2-Isopropylmaleate + H2O (R03968, EC 4.2.1.33). Catalysed by 3-isopropylmalate/(R)-2-methylmalate dehydratase large subunit: leuC (CJM1_1672); 3-isopropylmalate/(R)-2-methylmalate dehydratase small subunit: leuD2 (CJM1_1671). Then: (2R,3S)-3-Isopropylmalate <=> 2-Isopropylmaleate + H2O (R04001, EC 4.2.1.33). Catalysed by 3-isopropylmalate/(R)-2-methylmalate dehydratase large subunit: leuC; 3-isopropylmalate/(R)-2-methylmalate dehydratase small subunit: leuD2.
3) (2R,3S)-3-Isopropylmalate => 4-Methyl-2-oxopentanoate. (2R,3S)-3-Isopropylmalate + NAD+ <=> (2S)-2-Isopropyl-3-oxosuccinate + NADH + H+ (R04426, EC 1.1.1.85). Catalysed by 3-isopropylmalate dehydrogenase: leuB (CJM1_1673). Then: 4-Methyl-2-oxopentanoate + CO2 <=> (2S)-2-Isopropyl-3-oxosuccinate (R01652). Non-enzymatic.

Isoleucine biosynthesis, pyruvate => 2-oxobutanoate (module M00535, partly present):
1) Pyruvate => (R)-2-Methylmalate. Reaction R07399. No gene is listed for this step.
2) (R)-2-Methylmalate => 2-Methylmaleate. (R)-2-Methylmalate <=> 2-Methylmaleate + H2O (R03896, EC 4.2.1.35). Catalysed by 3-isopropylmalate/(R)-2-methylmalate dehydratase large subunit: leuC; 3-isopropylmalate/(R)-2-methylmalate dehydratase small subunit: leuD2.
3) 2-Methylmaleate => D-erythro-3-Methylmalate. 2-Methylmaleate + H2O <=> D-erythro-3-Methylmalate (R03898, EC 4.2.1.35). Catalysed by 3-isopropylmalate/(R)-2-methylmalate dehydratase large subunit: leuC; 3-isopropylmalate/(R)-2-methylmalate dehydratase small subunit: leuD2.
4) D-erythro-3-Methylmalate => 2-Oxobutanoate. 2-Oxobutanoate + CO2 + NADH + H+ <=> D-erythro-3-Methylmalate + NAD+ (R00994, EC 1.1.1.85). Catalysed by 3-isopropylmalate dehydrogenase: leuB.

Further reactions:
- L-Threonine => 2-Oxobutanoate. L-Threonine <=> 2-Oxobutanoate + Ammonia (R00996, EC 4.3.1.19). Catalysed by threonine dehydratase: ilvA (CJM1_0801).
- L-Leucine <=> 4-Methyl-2-oxopentanoate. L-Leucine + 2-Oxoglutarate <=> 4-Methyl-2-oxopentanoate + L-Glutamate (R01090, EC 2.6.1.42). Catalysed by branched-chain amino acid aminotransferase: ilvE.

Modules complete in this genome:
- Valine/isoleucine biosynthesis, pyruvate => valine / 2-oxobutanoate => isoleucine (M00019)
- Isoleucine biosynthesis, threonine => 2-oxobutanoate => isoleucine (M00570)
- Leucine biosynthesis, 2-oxoisovalerate => 2-oxoisocaproate (M00432)
